Gut microbiome atlas model msp_0986: Tryptophan metabolism
Organism: Coprococcus catus (metagenomic species pangenome msp_0986)
8 reactions.
The model file names no subsystems; reactions are grouped by the subsystem or pathway that their identifiers have in BiGG, VMH, KEGG or MetaCyc, so a group may be only a fragment of its pathway.

reaction | equation | compartment | EC | gene rule | PMID
rxn00478: L-tryptophan:oxygen 2,3-oxidoreductase (decyclizing) | O2 + L-Tryptophan → N-Formylkynurenine | cytosol | 1.13.11.11, 1.13.11.52 | - | -
rxn01437: N-Formyl-L-kynurenine amidohydrolase | H2O + N-Formylkynurenine ⇌ Formate + H+ + L-Kynurenine | cytosol | 3.5.1.9 | - | -
rxn00729: N-Formylanthranilate amidohydrolase | H2O + Formylanthranilate ⇌ Formate + H+ + Anthranilate | cytosol | 3.5.1.9 | - | -
rxn03362: Aryl-formylamine amidohydrolase | H2O + 5-Hydroxy-N-formylkynurenine ⇌ Formate + H+ + 5-Hydroxykynurenine | cytosol | 3.5.1.9 | - | -
rxn01949: 5-hydroxy-L-tryptophan:oxygen 2,3-dioxygenase (indole-decyclizing) | O2 + 5-Hydroxy-L-tryptophan → 5-Hydroxy-N-formylkynurenine | cytosol | 1.13.11.52 | - | -
rxn02082: 5-hydroxytryptamine:oxygen 2,3-dioxygenase (indole-decyclizing) | O2 + Serotonin → Formyl-5-hydroxykynurenamine | cytosol | 1.13.11.52 | - | -
rxn02222: Indole-3-acetamide amidohydrolase | H2O + Indole-3-acetamide → NH3 + Indoleacetate | cytosol | 3.5.1.4 | - | -
rxn02592: melatonin:oxygen 2,3-dioxygenase (indole-decyclizing) | O2 + Melatonin → Formyl-N-acetyl-5-methoxykynurenamine | cytosol | 1.13.11.52 | - | -